S-methyl-5-thio-alpha-D-ribose 1-phosphate degradation III in an organism or community that the file does not name
Subsystem of GCA_006742065.1 (dienerlab/2026_strain_course), a genome-scale metabolic model of an organism or community that the file does not name. It holds 3 reactions and 5 genes.

reaction | equation | compartment | EC | gene rule | PMID
O-acetyl-L-homoserine:methanethiol 3-amino-3-carboxypropyltransferase | MTTL + O-Acetyl-L-homoserine → H+ + L-Methionine + Acetate | cytosol | 2.5.1.49 | AP019716_1_1580 or AP019716_1_280 or AP019716_1_548 | -
O-acetyl-L-homoserine:hydrogen sulfide S-(3-amino-3-carboxypropyl)transferase | O-Acetyl-L-homoserine + H2S → Acetate + Homocysteine | cytosol | 2.5.1.49 | AP019716_1_1580 or AP019716_1_280 or AP019716_1_548 | -
O3-acetyl-L-serine:thiosulfate 2-amino-2-carboxyethyltransferase (reducing, L-cysteine-forming) | O-Acetyl-L-serine + H2S2O3 + trdrd → H+ + Acetate + L-Cysteine + Sulfite + trdox | cytosol | 2.5.1.49 | AP019716_1_1579 or AP019716_1_1580 or AP019716_1_280 or AP019716_1_524 or AP019716_1_548 | -

Genes: AP019716_1_1580, AP019716_1_280, AP019716_1_548, AP019716_1_1579, AP019716_1_524